# Mycolic acid biosynthesis - Achromobacter xylosoxidans NH44784-1996
KEGG pathway axo00074
Organism: Achromobacter xylosoxidans NH44784-1996 (Prokaryotes > Bacteria > Betaproteobacteria > Achromobacter)
Derived from the reference map by orthology, which does not show that the pathway is active here.
Class: Metabolism > Lipid metabolism

Reactions
Malonyl-CoA + Acyl-carrier protein => Malonyl-[acyl-carrier protein]. Malonyl-CoA + Acyl-carrier protein <=> CoA + Malonyl-[acyl-carrier protein] (R01626, EC 2.3.1.39). Catalysed by [acyl-carrier-protein] S-malonyltransferase: NH44784_005291.
Apo-[acyl-carrier protein] => Acyl-carrier protein. CoA + Apo-[acyl-carrier protein] <=> Adenosine 3',5'-bisphosphate + Acyl-carrier protein (R01625, EC 2.7.8.7). Catalysed by holo-[acyl-carrier protein] synthase: NH44784_063641.

Other genes on the map
NH44784_005271: Acyl carrier protein [K02078]
NH44784_039701: Acyl carrier protein [K02078]
NH44784_039711: Acyl carrier protein (ACP1 [K02078]
